1496.2545.PATRIC.KEGGprot.bhi (csbl/cdifficile_diet_interactions): Styrene degradation
Organism: an organism or community that the file does not name
3 reactions and 6 genes.
The model file names no subsystems; reactions are grouped by the subsystem or pathway that their identifiers have in BiGG, VMH, KEGG or MetaCyc, so a group may be only a fragment of its pathway.
The model names genes by KEGG entries, such as vei:Veis_0353. These are probably homologs, not this organism's own genes.

- Acrylamide + H2O → Acrylate + NH3 in the cytosol. Acrylamidase (EC 3.5.1.4), encoded by vei:Veis_0353 or fbt:D770_25305 or lagg:B0E33_10030.
- NH3 + PACT → Benzyl cyanide + 2 H2O + H+ in the cytosol. NIT2 (NITRILASE 2) (EC 3.5.5.1), encoded by lrs:PX52LOC_04805 or cdc:CD196_2686.
- 2-Hydroxy-6-oxoocta-2,4,7-trienoate + H2O → Oxopent-4-enoate + H+ + Acrylate in the cytosol. 2-Hydroxy-6-oxoocta-2,4,7-trienoate formylhydrolase (EC 3.7.1.9), encoded by pnp:IJ22_48610.